333849.47 (emmamglass/PATHGENN): Pentose phosphate pathway
Organism: Enterococcus faecium DO
22 reactions and 34 genes.
The model file names no subsystems; reactions are grouped by the subsystem or pathway that their identifiers have in BiGG, VMH, KEGG or MetaCyc, so a group may be only a fragment of its pathway.
The model names genes by KEGG entries, such as efc:EFAU004_00254. These are probably homologs, not this organism's own genes.

1. ATP:2-dehydro-3-deoxy-D-gluconate 6-phosphotransferase (rxn15220_c), EC 2.7.1.45
   2-keto-3-deoxygluconate + ATP <=> 2-Dehydro-3-deoxy-D-galactonate 6-phosphate + ADP + H+  (cytosol)
   Genes: efc:EFAU004_00254 or sulz:C1J03_17390

2. Ribokinase (rxn33469_c), EC 2.7.1.15
   D-Ribose + ATP <=> ADP + H+ + ribose-5-phosphate  (cytosol)
   Genes: pvl:AOB99_08105 or mbj:KQ51_01759 or efc:EFAU004_00442

3. 5-phosphoribose isomerase (rxn38284_c), EC 5.3.1.6
   ribose-5-phosphate <=> D-Ribulose5-phosphate  (cytosol)
   Genes: efc:EFAU004_00089

4. Erythrose-4-Phosphate Epimerase (rxn28146_c), EC 5.1.3.1
   D-Ribulose5-phosphate <=> D-Xylulose5-phosphate  (cytosol)
   Genes: cml:BN424_1535 or efc:EFAU004_02616

5. Transketolase (rxn34273_c), EC 2.2.1.1
   alpha-D-Ribose 5-phosphate + D-Xylulose5-phosphate <=> Sedoheptulose7-phosphate + Glyceraldehyde3-phosphate  (cytosol)
   Genes: efc:EFAU004_01009 or apv:Apar_0129

6. D-Fructose 6-phosphate:D-glyceraldehyde-3-phosphate glycolaldehyde transferase (rxn27536_c), EC 2.2.1.1
   D-Xylulose5-phosphate + D-Erythrose4-phosphate <=> Glyceraldehyde3-phosphate + 6-O-phosphonato-beta-D-fructofuranose  (cytosol)
   Genes: efc:EFAU004_01009 or apv:Apar_0129

7. Transaldolase (rxn33318_c), EC 2.2.1.2
   Glyceraldehyde3-phosphate + Sedoheptulose7-phosphate <=> D-fructose-6-phosphate + D-Erythrose4-phosphate  (cytosol)
   Genes: cpat:CLPA_c08110

8. 2-Deoxy-D-Ribose-5-Phosphate Acetaldehyde-Lyase (D-Glyceraldehyde-3-Phosphate-Forming) (rxn00784_c), EC 4.1.2.4
   deoxyribose-5-phosphate <=> Acetaldehyde + Glyceraldehyde3-phosphate  (cytosol)
   Genes: efc:EFAU004_00078

9. 2-Dehydro-3-Deoxy-D-Gluconate-6-Phosphate D-Glyceraldehyde-3-Phosphate-Lyase (rxn03884_c), EC 4.1.2.-, 4.1.2.14
   2-Keto-3-deoxy-6-phosphogluconate <=> Pyruvate + Glyceraldehyde3-phosphate  (cytosol)
   Genes: efc:EFAU004_00253 or str:Sterm_0677

10. D-Arabino-Hex-3-Ulose-6-Phosphate Isomerase (rxn16622_c), EC 5.3.1.27
   D-arabino-6-Phospho-hex-3-ulose <=> 6-O-phosphonato-beta-D-fructofuranose  (cytosol)
   Genes: mzi:HWN40_00620

11. D-Xylulose 5-Phosphate D-Glyceraldehyde-3-Phosphate-Lyase (Adding Phosphate; Acetyl-Phosphate-Forming) (rxn01187_c), EC 4.1.2.22, 4.1.2.9
   Phosphate + D-Xylulose5-phosphate => H2O + Glyceraldehyde3-phosphate + Acetylphosphate  (cytosol)
   Genes: efc:EFAU004_01713 or efc:EFAU004_01712

12. Phosphogluconate Dehydrogenase (Decarboxylating) (rxn38009_c), EC 1.1.1.351, 1.1.1.44
   6-Phospho-D-gluconate + NADP <=> NADPH + CO2 + D-Ribulose5-phosphate  (cytosol)
   Genes: snu:SPNA45_01674 or efc:EFAU004_01287 or efc:EFAU004_01504

13. 5-phosphoribose pyrophosphorylase (rxn38273_c), EC 2.7.6.1
   ATP + ribose-5-phosphate <=> AMP + H+ + PRPP  (cytosol)
   Genes: efc:EFAU004_02632 or efc:EFAU004_00537

14. ATP:(R)-glycerate 2-phosphotransferase (rxn27876_c), EC 2.7.1.-, 2.7.1.165, 2.7.1.31
   Glycerate + ATP <=> 2-Phospho-D-glycerate + ADP + H+  (cytosol)
   Genes: efc:EFAU004_00629 or marr:BKP56_02005 or efc:EFAU004_02821

15. Phosphoglucomutase (rxn34262_c), EC 5.4.2.2, 5.4.2.7
   Ribose 1-phosphate <=> alpha-D-Ribose 5-phosphate  (cytosol)
   Genes: efc:EFAU004_00084 or salx:SALLE_v1c03860 or scou:SCORR_v1c07590 or efu:HMPREF0351_11939 or efu:HMPREF0351_11988

16. 2-Deoxy-D-ribose 1-phosphate 1,5-phosphomutase (rxn01986_c), EC 5.4.2.7
   deoxyribose-1-phosphate <=> deoxyribose-5-phosphate  (cytosol)
   Genes: efc:EFAU004_00084

17. Deoxyribokinase (rxn01987_c), EC 2.7.1.15
   deoxyribose-5-phosphate + ADP + H+ <=> Thyminose + ATP  (cytosol)
   Genes: pvl:AOB99_08105 or mbj:KQ51_01759 or efc:EFAU004_00442

18. Gluconokinase (rxn34226_c), EC 2.7.1.12
   GLCN + ATP <=> ADP + H+ + 6-Phospho-D-gluconate  (cytosol)
   Genes: efc:EFAU004_02817

19. 6-Phosphogluconolactonase (rxn19018_c), EC 3.1.1.31
   6-phospho-D-glucono-1-5-lactone + H2O <=> H+ + 6-Phospho-D-gluconate  (cytosol)
   Genes: efc:EFAU004_02333

20. beta-D-Glucose:NADP+ 1-oxoreductase (rxn01109_c), EC 1.1.1.119, 1.1.1.47
   NADP + beta-D-Glucose <=> Gluconolactone + NADPH + H+  (cytosol)
   Genes: efc:EFAU004_01709

21. beta-D-Glucose:NAD+ 1-oxoreductase (rxn01108_c), EC 1.1.1.118, 1.1.1.47
   NAD + beta-D-Glucose <=> NADH + H+ + Gluconolactone  (cytosol)
   Genes: efc:EFAU004_01709

22. 6-phosphoglucose dehydrogenase (rxn38115_c), EC 1.1.1.49
   NADP + beta-D-Glucose 6-phosphate <=> NADPH + H+ + 6-phospho-D-glucono-1-5-lactone  (cytosol)
   Genes: efc:EFAU004_00777